Nucleotide salvage pathway in Staphylococcus aureus M1255
Subsystem of AGORA2 Staphylococcus aureus M1255, a genome-scale metabolic model of Staphylococcus aureus M1255, version 2.01. It holds 4 reactions and 4 genes.

- Adenine + 5-Phospho-alpha-D-ribose 1-diphosphate -> AMP + Diphosphate in the cytosol. Adenine Phosphoribosyltransferase (EC 2.4.2.7, 2.4.2.8), encoded by U7G_RS11870.
- Guanine + 5-Phospho-alpha-D-ribose 1-diphosphate -> GMP + Diphosphate in the cytosol. Guanine Phosphoribosyltransferase (EC 2.4.2.22, 2.4.2.7, 2.4.2.8), encoded by U7G_RS05415.
- Hypoxanthine + 5-Phospho-alpha-D-ribose 1-diphosphate -> IMP + Diphosphate in the cytosol. Hypoxanthine Phosphoribosyltransferase (Hypoxanthine) (EC 2.4.2.8), encoded by U7G_RS05415.
- 5-Phospho-alpha-D-ribose 1-diphosphate + uracil -> Diphosphate + UMP in the cytosol. uracil phosphoribosyltransferase (EC 2.4.2.9), encoded by (U7G_RS14505 or U7G_RS09215) and U7G_RS09215.